Alanine and Aspartate Metabolism in an organism that the file does not name
Subsystem of Published model iTH366, a genome-scale metabolic model of an organism that the file does not name. It holds 2 reactions and 2 genes.
The model file names no subsystems; reactions are grouped by the subsystem or pathway that their identifiers have in BiGG, VMH, KEGG or MetaCyc, so a group may be only a fragment of its pathway.

reaction | equation | compartment | EC | gene rule | PMID
ASNS1: Asparagine synthase (glutamine-hydrolysing) | L_Aspartate + ATP + L_Glutamine + H2O → AMP + L_Asparagine + L_Glutamate + H + Diphosphate | cytosol | 6.3.5.4 | PFC0395w | -
ASPTA: aspartate_transaminase | 2_Oxoglutarate + L_Aspartate ⇌ L_Glutamate + Oxaloacetate | cytosol | 2.6.1.1 | PFB0200c | -

Genes: PFC0395w, PFB0200c